One subsystem of bin26.mdl (vicru93/Community-scale-metabolic-modelling-in-AD), a genome-scale metabolic model of an organism or community that the file does not name: 6 reactions and 10 genes.
The model file names no subsystems; reactions are grouped by the subsystem or pathway that their identifiers have in BiGG, VMH, KEGG or MetaCyc, so a group may be only a fragment of its pathway.

- ATP + Ala-Ala + UDP-N-acetylmuramoyl-L-alanyl-gamma-D-glutamyl-L-lysine → ADP + Phosphate + H+ + UDPMurAc(oyl-L-Ala-D-gamma-Glu-L-Lys-D-Ala-D-Ala) in the cytosol. UDP-N-acetylmuramoyl-L-alanyl-D-glutamyl-L-lysine:alanyl-D-alanine (EC 6.3.2.10), encoded by bin26.fa_assembly.RAST.CDS.448 and bin26.fa_assembly.RAST.CDS.1723 and bin26.fa_assembly.RAST.CDS.448_mRNA and bin26.fa_assembly.RAST.CDS.1859.
- Undecaprenylphosphate + UDPMurAc(oyl-L-Ala-D-gamma-Glu-L-Lys-D-Ala-D-Ala) ⇌ UMP + MurAc(oyl-L-Ala-D-gamma-Glu-L-Lys-D-Ala-D-Ala)-diphospho- undecaprenol in the cytosol. UDPMurAc(oyl-L-Ala-D-gamma-Glu-L-Lys-D-Ala-D-Ala):undecaprenyl-phosphate phospho-N-acetylmuramoyl-pentapeptide-transferase (EC 2.7.8.13), encoded by bin26.fa_assembly.RAST.CDS.1018 and bin26.fa_assembly.RAST.CDS.1018_mRNA.
- Undecaprenylphosphate + UDP-N-acetylmuramoyl-L-alanyl-D-glutamyl-6-carboxy-L-lysyl-D-alanyl- D-alanine ⇌ UMP + Undecaprenyl-diphospho-N-acetylmuramoyl-L-alanyl-D-glutamyl-meso-2-6-diaminopimeloyl-D-alanyl-D-alanine in the cytosol. UDP-N-acetylmuramoyl-L-alanyl-gamma-D-glutamyl-meso-2,6-diaminopimeloyl-D-alanyl-D-alanine:undecaprenyl-phosphate phospho-N-acetylmuramoyl-pentapeptide-transferase (EC 2.7.8.13), encoded by bin26.fa_assembly.RAST.CDS.1018 and bin26.fa_assembly.RAST.CDS.1018_mRNA.
- UDP-N-acetylglucosamine + Undecaprenyl-diphospho-N-acetylmuramoyl-L-alanyl-D-glutamyl-meso-2-6-diaminopimeloyl-D-alanyl-D-alanine ⇌ UDP + Undecaprenyl-diphospho-N-acetylmuramoyl--N-acetylglucosamine-L-ala-D-glu-meso-2-6-diaminopimeloyl-D-ala-D-ala in the cytosol. UDP-N-acetyl-D-glucosamine:undecaprenyl-diphospho-N-acetylmuramoyl-L-alanyl-gamma-D-glutamyl-meso-2,6-diaminopimeloyl-D-alanyl-D-alanine 4-beta-N-acetylglucosaminlytransferase (EC 2.4.1.227), encoded by bin26.fa_assembly.RAST.CDS.1015_mRNA and bin26.fa_assembly.RAST.CDS.1015.
- UDP-N-acetylglucosamine + MurAc(oyl-L-Ala-D-gamma-Glu-L-Lys-D-Ala-D-Ala)-diphospho- undecaprenol ⇌ UDP + Undecaprenyl-diphospho-N-acetylmuramoyl-(N-acetylglucosamine)-L-alanyl-gamma-D-glutamyl-L-lysyl-D-alanyl-D-alanine in the cytosol. UDP-N-acetyl-D-glucosamine:N-acetyl-alpha-D-muramyl(oyl-L-Ala-gamma-D-Glu-L-Lys-D-Ala-D-Ala)-diphosphoundecaprenol 4-beta-N-acetylglucosaminlytransferase (EC 2.4.1.227), encoded by bin26.fa_assembly.RAST.CDS.1015_mRNA and bin26.fa_assembly.RAST.CDS.1015.
- H2O + Bactoprenyl diphosphate → Phosphate + 2 H+ + Undecaprenylphosphate in the cytosol. Undecaprenyl-diphosphate phosphohydrolase (EC 3.6.1.27), encoded by bin26.fa_assembly.RAST.CDS.219_mRNA and bin26.fa_assembly.RAST.CDS.219.

Subsystem: Peptidoglycan biosynthesis